AGORA2 Escherichia coli DEC14A: Exchange/demand reaction
Organism: Escherichia coli DEC14A
585 reactions and 111 genes.

- ATP + H2O -> ADP + H+ + phosphate in the cytosol. Demand for ATP, Cytosolic, no gene assigned.
- -> DNA replication in the cytosol. DNA replication, encoded by unknown gene and (BE34_RS02800 or WP_000059111.1) and BE34_RS02795 and unknown genes and BE34_RS10380 and BE34_RS07255 and BE34_RS07330 and unknown gene and BE34_RS16730 and unknown genes and BE34_RS19110 and BE34_RS03925 and BE34_RS02110 and unknown gene and (BE34_RS16010 or WP_001342100.1) and (WP_001281242.1 or BE34_RS11160) and BE34_RS03335 and BE34_RS21125 and unknown gene and (BE34_RS02785 or WP_000072067.1) and (BE34_RS07090 or BE34_RS06135 or WP_000918827.1).
- -> Protein biosynthesis in the cytosol. Protein biosynthesis, encoded by BE34_RS05910 and BE34_RS05610 and BE34_RS13810 and BE34_RS05845 and (BE34_RS06005 or WP_000004454.1) and BE34_RS05875 and BE34_RS19100 and BE34_RS02495 and BE34_RS06500 and BE34_RS16780 and BE34_RS05960 and BE34_RS09905 and BE34_RS05900 and BE34_RS06505 and BE34_RS09450 and BE34_RS05930 and BE34_RS13055 and BE34_RS21200 and BE34_RS05850 and BE34_RS05860 and BE34_RS10445 and BE34_RS01145 and BE34_RS09435 and BE34_RS05810 and BE34_RS01420 and BE34_RS05855 and unknown gene and BE34_RS13825 and BE34_RS01425 and BE34_RS05895 and BE34_RS17905 and BE34_RS05975 and BE34_RS05920 and BE34_RS05865 and BE34_RS04335 and BE34_RS05925 and BE34_RS05915 and BE34_RS0123940 and (BE34_RS05950 or BE34_RS20655) and BE34_RS04715 and BE34_RS21105 and BE34_RS04710 and BE34_RS11685 and BE34_RS06310 and BE34_RS19565 and BE34_RS09170 and BE34_RS07095 and BE34_RS13805 and BE34_RS02500 and BE34_RS05965 and BE34_RS05885 and BE34_RS05935 and BE34_RS14185 and (BE34_RS20650 or BE34_RS03930) and BE34_RS13820 and BE34_RS05940 and unknown gene and BE34_RS05815 and unknown gene and BE34_RS05870 and BE34_RS05905 and (BE34_RS01785 or BE34_RS08205) and BE34_RS05955 and BE34_RS05890 and BE34_RS06600 and BE34_RS13010 and BE34_RS06315 and BE34_RS02805 and BE34_RS17515 and BE34_RS13815 and BE34_RS05880 and BE34_RS02505 and BE34_RS04330 and BE34_RS01430 and BE34_RS21880 and unknown gene and BE34_RS0121975.
- -> RNA transcription in the cytosol. RNA transcription, encoded by unknown gene and BE34_RS07135 and BE34_RS10735 and BE34_RS09645 and (BE34_RS02810 or WP_000239730.1) and BE34_RS09445 and (BE34_RS07085 or WP_000437371.1) and BE34_RS02490 and unknown genes and BE34_RS05970 and BE34_RS02485 and (BE34_RS06580 or WP_001031057.1).
Boundary reactions, cytosol, leaves the system: 4-Hydroxy-benzyl alcohol; 5-deoxyribose; 5-Methylthio-D-ribose; S-Adenosyl-4-methylthio-2-oxobutanoate; glycolaldehyde; Hydroquinone; Sodium; Biotin; 5-Deoxyadenosine; glycine betaine; KDO(2)-lipid IV(A) with laurate; [ThiS protein].
Boundary reactions, cytosol, both ways: 4,5-dihydroxy-2,3-pentanedione; Produced biomass; 5,6-Dimethylbenzimidazole; Sulfur; Thiocarboxy-[ThiS protein].
Boundary reactions, extracellular space, both ways: 1,5-Diaminopentane; 1-hydroxy S-ibuprofen; 1-hydroxy S-ibuprofen-glucuronide; 1-OH-midazolam-glucuronide; 1-OH-midazolam; 2-Demethylmenaquinone 8; 2-hydroxy-atorvastatin-acid / ortho-hydroxy-atorvastatin acid; 2-hydroxy-atorvastatin-acyl-glucuronide; 2-hydroxy-atorvastatin-lactone / ortho-hydroxy-atorvastatin lactone; 2-hydroxy-atorvastatin-lactone-glucuronide; 2-hydroxy-S-ibuprofen; 2-hydroxy S-ibuprofen-glucuronide; 2-Hydroxyphenylacetate; 2-Oxobutanoate; 2-Hydroxycarbamazepine; 2-Hydroxy Carbamazepine Glucuronide; 2-Hydroxymetronidazole; 2-Hydroxymetronidazole Glucuronide; (3,4-dihydroxyphenyl)acetate; L-dopa; 3-hydroxy S-ibuprofen; 3-hydroxy S-ibuprofen-glucuronide; 3-Hydroxyphenylacetate; 3-methoxy-acetaminophen; 3-Hydroxycarbamazepine; 3-Hydroxy Carbamazepine Glucuronide; 3-Hydroxydesloratadine; 3-Hydroxydesloratadine Glucuronide; 3-Hydroxy N-Desethylamiodarone (3-Hydroxy_MDEA) (M8); 3-Hydroxy N-Desethylamiodarone Glucuronide (3-Hydroxy_MDEA_Glc) (M15); 3-Hydroxymorphinan; 3-Hydroxymorphinan O-Glucuronide; 4-Aminobutanoate; 4-Aminobenzoate; 4-Dehydroxytempol; 4-Dehydroxytempol 1-O-Glucuronide; 4-OH-midazolam-glucuronide; (4-hydroxyphenyl)acetaldehyde; 4-Hydroxydiclofenac; 4-Hydroxydiclofenac Glucuronide; 4-Hydroxybenzyl Ketoprofen; 4-Hydroxybenzyl Ketoprofen Glucuronide; 4-Hydroxy Levamisole (M1); 4-Hydroxy Levamisole Glucuronide; 4-Hydroxymethamphetamine; 4-Hydroxymethamphetamine Glucuronide; 4-Hydroxypropanolol; 4-Hydroxypropranolol Glucuronide; 4-Hydroxytriazolam; 4-Hydroxy Triazolam Glucuronide; 4-Hydroxyvoriconazole; 4-Hydroxyvoriconazole Glucuronide; 4-OH-midazolam; 5-Aminosalicylic Acid (Mesalamine); 5-Fluorouracil; 5-Methyltetrahydrofolate; 5-Hydroxy-Sulfapyridine; 5-Hydroxy-Sulfapyridine-O-Glucuronide; 5-hydroxy-fluvastatin; 5-hydroxy-fluvastatin-glucuronide; 6-beta-OH-gliclazide; 6-beta-OH-gliclazide-glucuronide; 6-hydroxy-fluvastatin; 6-hydroxy-fluvastatin-glucuronide; 7-Aminoclonazepam; 7-beta-OH-gliclazide; 7-beta-OH-gliclazide-glucuronide; 7-Dehydrochenodeoxycholate; 3alpha,12alpha-Dihydroxy-7-oxo-5beta-cholanate; 7-hydroxy-Efavirenz; 7-hydroxy-Efavirenz Glucuronide; 8,14-Dihydroxyefavirenz; 8,14-Dihydroxyefavirenz Glucuronide; 8-hydroxy-Efavirenz; 8-hydroxy-Efavirenz Glucuronide; chenodeoxycholate; L-cysteate(1-); N-Hydroxylated Phenacetin; N-Hydroxylated Phenacetin Glucuronide; R-6-Hydroxywarfarin; R-6-Hydroxywarfarin Glucuronate; R-7-Hydroxywarfarin; R-7-Hydroxy Warfarin Glucuronate; R-8-Hydroxywarfarin; R-8-Hydroxywarfarin Glucuronate; S-4-Hydroxywarfarin; S-4-Hydroxywarfarin Glucuronate; S-6-Hydroxywarfarin; S-6-Hydroxywarfarin Glucuronate; Acetate; N-Acetyl-5-Aminosalicylic Acid; Acetyl 4-Aminobenzoylglycine; Acetyl 4-Aminobenzoylglycine Glucuronide; Acetaldehyde; N-acetyl-D-glucosamine; N-Acetylisoniazid; acetaminophen/ paracetamol; Acetaminophen Glucuronide; Acetaminophen glucuronide; Adenosine; Adenosylcobalamin; 2-Oxoglutarate; D-alanine; L-alanine; L-alanyl-L-aspartate; L-alanyl-L-glutamine; L-alanyl-L-glutamate; L-alanylglycine; L-alanyl-L-histidine; L-alanyl-L-leucine; L-alanyl-L-threonine; Allantoin; 4-Hydroxyalprazolam; 4-Hydroxyalprazolam Glucuronide; Alpha-Hydroxyalprazolam; Alpha-Hydroxyalprazolam Glucuronide; Desmethylalfentanil (AM14); Desmethylalfentanil Glucuronide (AM14 Glucuronide); AM1c (cyclosporine); AM1c-glucuronide (cyclosporine); N-(4-Hydroxyphenyl)Propanamide (AM5); N-(4-Hydroxyphenyl)Propanamide Glucuronide (AM5 Glucuronide); Desmethylnoralfentanil (AM6); Desmethylnoralfentanil Glucuronide (AM6 Glucuronide); Amiodarone; Carboxylamiodarone (M12); Carboxylamiodarone Glucuronide (M19); Amiodarone Glucuronide (M16); 4-Aminobenzoylglycine; 4-Aminobenzoylglycine Glucuronide; Oxidation Product Of M3 M6; Amantadine M6 Glucuronide; 7-Amino Nitrozepam; L-arabinose; Arbutin; L-arginine; L-asparagine; arsenite; arsenate; L-aspartate; atorvastatin-acid; atorvastatin-acyl-glucuronide / G2; atorvastatin-ether-glucuronide -G1; atorvastatin-lactone; atorvastatin-lactone-ether-glucuronide / G3; (R)-3-hydroxybutyrate; (Bis-(P-Hydroxyphenyl)-Pyridyl-2-Methane; Bis-(P-Hydroxy-Phenyl)-Pyridyl-2-Methane Glucuronide; BILR 355; BILR M10.
Boundary reactions, extracellular space, both ways: BILR M12; BILR M14; BILR M15; BILR M16; BILR M7; Bosentan; Bosentan Glucuronide; Biotin; butanesulfonate; benzoate; Benzoic Acid Glucuronide; Benzamide; calcium(2+); S-carboxy ibuprofen; S-carboxy ibuprofen glucuronide; Cob(I)alamin; Cob(II)alamin; Carbamazepine; Carbamazepine Glucuronide; Cadmium; CD6168; CD6168 Glucuronide; cellobiose; L-cysteinylglycine; Chloramphenicol; Chloramphenicol 3-Glucuronide; Choline; Cholate; Citrate; Chloride; Celecoxib; Carboxycelecoxib; Carboxycelecoxib Glucuronide; Celecoxib Glucuronide; Clopidogrel Carboxylic Acid; Clopidogrel Acyl-Beta-D-Glucuronide; Carbon dioxide; Co2+; L-Carnitine; cerivastatin-M1; cerivastatin-M23; cytosine; crotonobetaine; Cu2+; cerivastatin-M1-glucuronide; cerivastatin-M23-glucuronide; Cyanate; Cytidine; Clonazepam; Deaminated Amiodarone (M5); Deaminated Amiodarone Glucuronide (M14); 2-deoxyadenosine; Diclofenac; Diclofenac Acyl Glucuronide; deoxycholic acid; Deoxycytidine; Di-N-Desethylamiodarone (DDEA); Di-N-Desethylamiodarone Glucuronide Conjugate (DDEA_Glc); Desmethylastemizole; Desmethylastemozole Glucuronide; Gemcitabine; 2,2-Difluorodeoxyuridine; glycochenodeoxycholate; Deoxyguanosine; 5,6-Dihydro-5-fluorouracil; 2,3-dihydroxicinnamic acid; 3-(2,3-Dihydroxyphenyl)propanoate; Digoxin; Digoxin 16-Glucuronide; Deoxyinosine; Deleobuvir; Deleobuvir Glucuronide; Dimethylamine; Dimethyl sulfide; Dimethyl sulfoxide; 5-O-Desmethyl Donepezil; 6-O-Desmethyldonepezil; Donepezil Metabolite M11; Donepezil Metabolite M12; Donepezil Metabolite M13; Donepezil Metabolite M14; Donepezil Metabolite M9; Etravarine Dihydroxylated (M4, M5, M6); Etravarine Dihydroxylated Glucuronide; Dihydroxyvoriconazole; Dihydroxyvoriconazole Glucuronide; Dopamine; 2-deoxy-D-ribose; Deoxyuridine; Dextrorphan; Dextrorphan O-Glucuronide; Efavirenz; Efavirenz Glucuronide; Eltrombopag; Eltrombopag Glucuronide (M2); Eltrombopag M3 (Glucuronide Conjugate); Eltrombopag M4 (Glucuronide Conjugate); Estradiol c; 17beta-estradiol 3-glucosiduronic acid; Estriol c; 16-Glucuronide-estriol; Estrone cytosol; estrone 3-glucosiduronic acid; Ethanolamine; ethanesulfonate; Ethanol; Ezetimibe; Ezetimibe Glucuronide; formaldehyde; 5-Fluorocytosine; Fe2+; Fe3+; Ferrichrome; Folate; Formate; D-Fructose; D-Fructuronate; L-Fucose 1-phosphate; Fumarate; fluvastatin; fluvstatin-glucuronide; des-isopropyl-dihydro-fluvastatin-tetranor; des-isopropyl-dihydro-fluvastatin-tetranor-glucuronide; D-Glucose 6-phosphate; D-Galactose; D-Galactarate; D-Galactonate; galactitol; D-Galacturonate; D-Glucosamine; gamma-butyrobetaine; glycocholate; glucuronide-conjugate of 3-methoxy-acetaminophen; D-glucose; D-gluconate; D-glucarate(2-); D-glucuronate; L-glutamine; Galantamine; Galantamine Glucuronide; L-glutamate; Glycine; Glycyl-L-asparagine; Glycyl-L-aspartate; glycine betaine; Glycerol; Glycerol 3-phosphate; glycolate; Gly-Cys; Glycyl-L-glutamine.
Boundary reactions, extracellular space, both ways: Glycyl-L-glutamate; Glycylleucine; Glycyl-L-methionine; Glycylphenylalanine; Glycylproline; Glycyl-L-tyrosine; Gemfibrozil; Gemfibrozil 1-O-Beta-Glucuronide; Gemfibrozil M1 (4-Ring Hydroxylated Metabolite); Gemfibrozil M2 (Benzyl Alcohol Metabolite); Gemfibrozil M3 (Benzoic Acid Metabolite); M3 Glucuronide; M2 Glucuronide; M1 Glucuronide; Guanosine; glucuronide-thiomethyl-acetaminophen conjugate; proton; Hydrogen; Water; Hexadecanoate (n-C16:0); hexanesulfonate; Hg2+; L-histidine; Hesperetin; Hesperetin 3,7-Diglucuronide; Hesperetin 3-O-Glucuronide (Aglycone Of Hesperidin); Hesperetin 3-O-Sulfate; Hesperetin 3-O-Glucuronide 7-Sulfate; Hesperetin 7-O-Glucuronide (Aglycone Of Hesperidin); Hesperetin 7-O-Sulfate; Hesperetin 7-O-Glucuronide 3-Sulfate; Hypoxanthine; ibuprofen-S; ibuprofen acyl glucuronide; L-Idonate; L-isoleucine; Indomethacin; Indomethacin Glucuronide; indole-3-acetate; Indole; Inosine; Indinavir; Indanyl Glucuronide M1; Isethionic acid; Isoniazid; Isosorbide 5-Mononitrate; Isosorbide 5-Mononitrate 2-Beta-D-Glucuronide; potassium; Ketoprofen (2-(3-Benzoylphenyl)Propionic Acid); Ketoprofen Glucuronide; D-lactate; L-lactate; Lactulose; Lactose; L-leucine; Losartan-E3174/ losartan-M6; Losartan; Losartan-N1-glucuronide; Losartan-M4 (glucuronide derivative); Losartan-N2-glucuronide / Losartan-M7; L-lysine; L-malate; Maltose; Maltohexaose; maltotriose; D-Mannose; D-Mannose 6-phosphate; mannotriose (beta-1,4); Midazolam; Midazolam Glucuronide; Midazolam-Glucuronide; Melibiose; methanol; D-Methionine; L-methionine; L-methionyl-L-alanine; L-methionine-R-sulfoxide; L-Methionine Sulfoxide; magnesium; Misonidazole; Misonidazole Glucuronide; Mn2+; D-Mannitol; 3-(n-Morpholino)Propanesulfonic Acid; Menaquinone 7; Menaquinone 8; Morphine; Morphine 3-Glucuronide; Morphine 6-Glucuronide; methanesulfonate; Metronidazole; Metronidazole Beta-D-Glucuronide; Sodium; Nicotinate; Nicotinamide; Nitrosochloramphenicol; Ammonium; NMN; Nitrite; Nitrate; Nisoldipine (M5); Nisoldipine (M5) Glucuronide; Norverapamil; Norverapamil Glucuronide; Nitrazepam, Benzalin, Neozepam; O2; octadecanoate (n-C18:0); O-Desmethylepigalantamine; O-Desmethylepigalantamine Glucuronide; O-Desmethylgalantamine; O-Desmethylgalantamine Glucuronide; Etravarine Monohydroxylated (M1, M2, M3); Etravarine Monohydroxylated Glucuronide (M7); P-Hydroxyphenobarbital; Phenobarbital O-Glucuronide; Ornithine; oxalate(2-); phenylacetate; Lead; p-Cresol; L-phenylalanine; Protoheme; p-hydroxyphenylpropionic acid; 3-(3-Hydroxyphenyl)Propionate Glucuronide; Phenacetin Glucuronide; hydrogenphosphate; Pimelate; (R)-Pantothenate; Propionate; Diphosphate; Phenylpropanoate; L-proline; Probenecid; Probenecid Acyl Beta-D-Glucuronide; Prontosil; Prontosil Glucuronide; Propranolol; Propranolol Glucuronide; Paroxetine Mi; Paroxetine Mii; Paroxetine Mii Glucuronide; Paroxetine Mi Glucuronide; Putrescine; pitavastatin; pitavastatin-glucuronide; pravastatin; pravastatin glucuronide; Pyridoxamine; Pyridoxal; Pyridoxine.
Boundary reactions, extracellular space, both ways: R406; Lactam N-Glucuronide Of R406; R529; Glucuronide R529; R788 (Fostamatinib); Regorafenib; regorafenib-N-ß-glucuronide; Repaglinide; Repaglinide Acyl-Beta-D-Glucuronide; D-ribose; Riboflavin; L-Rhamnose; SKF 104557 (N-Despropyl Ropinirole); SKF 104557 Carbamyl Glucuronide; SKF 96990; SKF 96990 Glucuronide; Hydroxy Ropinirole; SKF 89124 Glucuronide; rosuvastatin; rosuvastatin-glucuronide; Salicin; Sb-611855 (Intermediate Of M3); Sb_Y (Intermediate Of M4); D-glucitol; SCH 488128; SCH 57871; SCH 57871 Glucuronide; selenate; selenite; D-serine; L-serine; Nw 1689 (N-Dealkylated Safinamide); Nw 1689 Acyl Glucuronide; Sulfathiazole; Sulfathiazole Glucuronide; Siroheme; simvastatin-acyl-glucuronide; 2-Sulfamoylacetylphenol; 2-Sulfamoylacetylphenol Glucuronide; simvastatin dihydroxy acid form; SN-38; SN38 glucuronide; sulfate; Spermidine; Sulfinpyrazone; Sulfinpyrazone Glucuronide; Sulfinpyrazone Sulfone; Sulfinpyrazone Sulfone Glucuronide; Sitagliptin; Sitagliptin M3 (Ether Glucuronide Conjugate Of A Hydroxylated Derivative); Sitagliptin M4 (N-Carbomyl Glucuronide Conjugate); Stachyose; Succinate; Sucrose; sulfoacetate; D-Tagaturonate; N-(2-Methyl-3-Chlorophenyl)-Anthranilic Acid; Taurine; taurocholate; taurochenodeoxycholate; Taurodeoxycholic acid; Troglitazone; Troglitazone Glucuronide; 5,6,7,8-Tetrahydrofolate; Thiamin; L-threonine; thiomethyl-sulphoxide-conjugate-acetaminophen; Thymidine; Tolfenamic Acid; Tolfenamic Acid 1A; Tolfenamic Acid 1B; Tolfenamic Acid 1X; Tolfenamic Acid 2; Tolfenamic Acid 2A; Tolfenamic Acid 3; Tolfenamic Acid 4; N-(2-Hydroxymethyl-3-Chlorophenyl)-Anthranilic Acid; N-(2-Hydroxymethyl-3-Chloro-4-Hydroxyphenyl)-Anthranilic Acid; N-(2-Formyl-3-Chlorophenyl) Anthranilic Acid; N-(2-Methyl-3- Chloro-4-Hydroxyphenyl)-Anthranilic Acid; Tolfenamic Acid M4A; N-(2-Methyl-3-Chloro-5-Hydroxyphenyl)-Anthranilic Acid; Tolfenamic Acid M5A; Tolfenamic Acid M5B; N-(2-Carboxy-3-Chlorophenyl)-Anthranilic Acid; N-(2-Methyl-3-Chloro-4-Metoxyphenyl)-Anthranilic Acid; Telmisartan; Telmisartan Glucuronide; trimethylamine; thiomethyl-conjugate-acetaminophen; Trimethylamine N-oxide; Tolcapone; Tolcapone N-Acetyl Amino Metabolite; Tolcapone N-Acetyl Amino Glucuronide; Tolcapone Amine Derivative; Tolcapone Amine Glucuronide; Tolcapone 3-Beta-D-Glucuronide; Tempol 1-O-Glucuronide And 4-O-Glucoside; Tempol 4-O-Glucoside; Tempol 4-O-Glucuronide; Tempol Hydroxylamine; Trehalose; L-tryptophan; thiomethyl-sulphoxide-acetaminophen-glucuronide; thiosulfate(2-); tetradecanoate (n-C14:0); L-tyrosine; uracil; Uridine; L-valine; Xanthine; xanthosine; aldehydo-D-xylose; Zinc.